Transport, Outer Membrane in an organism or community that the file does not name
Subsystem of Model Exported from COBRA Toolbox (Rimmi-K/chkn26), a genome-scale metabolic model of an organism or community that the file does not name. It holds 2 reactions.
The model file names no subsystems; reactions are grouped by the subsystem or pathway that their identifiers have in BiGG, VMH, KEGG or MetaCyc, so a group may be only a fragment of its pathway.

- trans-4-hydroxy-L-proline [extracellular Space] ⇌ trans-4-hydroxy-L-proline [mitochondria]. Transport of trans-4-hydroxy-L-proline, no gene assigned.
Boundary reactions, extracellular Space, leaves the system: Creatinin.